Cell wall biosynthesis in Bacillus thuringiensis IBL 4222
Subsystem of AGORA2 Bacillus thuringiensis IBL 4222, a genome-scale metabolic model of Bacillus thuringiensis IBL 4222, version 2.01. It holds 76 reactions and 44 genes.

reaction | equation | compartment | EC | gene rule | PMID
CDP-glycerol polyglycerophosphate glycerophosphotransferase | N-Acetyl-beta-D-mannosaminyl-1,4-N-acetyl-D- glucosaminyldiphosphoundecaprenol + 45 CDPglycerol <-> 45 CMP + 45 H+ + Prenol-45n teichoic acid | cytosol | - | - | -
D-alanine-polyphosphoribitol ligase | 45 D-alanine + 45 ATP + Prenol-45n teichoic acid -> 45 AMP + 45 H2O + 45 Diphosphate + Prenol-45n teichoic acid-alanine substituted | cytosol | - | (BTHUR0014_RS31575 or BTHUR0014_RS06480) and (BTHUR0014_RS12935 or BTHUR0014_RS06465) and BTHUR0014_RS06475 and BTHUR0014_RS06470 | -
Teichoic acid D-alanine substituted export | Peptidoglycan polymer (n-1 subunits) + Prenol-45n teichoic acid-alanine substituted <-> glycerol teichoic acid (n=45), linked, D-ala substituted + Undecaprenyl phosphate | cytosol | - | unknown gene and BTHUR0014_RS27635 | -
UDP-N-acetylglucosamine:undecaprenylphosphate N-acetylglucosamine -1-phosphate transferase | UDP-N-acetyl-alpha-D-glucosamine(2-) + Undecaprenyl phosphate -> UMP + Undecaprenyl diphospho N-acetyl-glucosamine | cytosol | 2.7.8.33 | BTHUR0014_RS24215 | -
Minor teichoic acid synthesis (n=30) | H2O + 30 UDP-N-acetyl-D-galactosamine(2-) + 30 UDPglucose <-> minor teichoic acid (acetylgalactosamine glucose phosphate, n=30) + 30 UDP + 30 UMP | cytosol | - | - | -
teichuronic acid n=45 unlinked GalNAc-GlcA repeated | 45 UDP-N-acetyl-D-galactosamine(2-) + 45 UDP-D-glucuronate <-> 45 H+ + teichuronic acid (GlcA + GalNac, 45 repeating unit) + 45 UDP + 45 UMP | cytosol | - | unknown genes and (BTHUR0014_RS07540 or BTHUR0014_RS32705) and BTHUR0014_RS07545 | -
phospho-N-acetylmuramoyl-pentapeptide-transferase (gamma-glutamate) | UDP-N-acetylmuramoyl-L-alanyl-gamma-D-glutamyl-L-lysyl-D-alanyl-D-alanine + Undecaprenyl phosphate -> Undecaprenyl-diphospho-N-acetylmuramoyl-L-alanyl-gamma-D-glutamyl-L-lysyl-D-alanyl-D-alanine + UMP | cytosol | 2.7.8.13 | BTHUR0014_RS18230 | -
UDP-N-acetylglucosamine-N-acetylmuramyl-(pentapeptide)pyrophosphoryl-undecaprenol N-acetylglucosamine transferase | Undecaprenyl-diphospho-N-acetylmuramoyl-L-alanyl-gamma-D-glutamyl-L-lysyl-D-alanyl-D-alanine + UDP-N-acetyl-alpha-D-glucosamine(2-) -> H+ + Undecaprenyl-diphospho-N-acetylmuramoyl-(N-acetylglucosamine)-L-alanyl-gamma-D-glutamyl-L-lysyl-D-alanyl-D-alanine + UDP | cytosol | 2.4.1.227 | BTHUR0014_RS18245 or BTHUR0014_RS19660 or BTHUR0014_RS17115 | -
glutamine synthetase (uaaGgla) | ATP + Ammonium + Undecaprenyl-diphospho-N-acetylmuramoyl-(N-acetylglucosamine)-L-alanyl-gamma-D-glutamyl-L-lysyl-D-alanyl-D-alanine -> ADP + H+ + phosphate + Undecaprenyl-diphospho-N-acetylmuramoyl-(N-acetylglucosamine)-L-alanyl-D-isoglutaminyl-L-lysyl-D-alanyl-D-alanine | cytosol | 6.3.1.2 | BTHUR0014_RS16850 | -
phospho-N-acetylmuramoyl-pentapeptide-transferase (meso-2,6-diaminopimelate) | Undecaprenyl phosphate + UDP-N-acetylmuramoyl-L-alanyl-D-glutamyl-meso-2,6-diaminopimeloyl-D-alanyl-D-alanine -> Undecaprenyl-diphospho-N-acetylmuramoyl-L-alanyl-D-glutamyl-meso-2,6-diaminopimeloyl-D-alanyl-D-alanine + UMP | cytosol | 2.7.8.13 | BTHUR0014_RS18230 | -
UDP-N-acetylglucosamine-N-acetylmuramyl-(pentapeptide)pyrophosphoryl-undecaprenol N-acetylglucosamine transferase | UDP-N-acetyl-alpha-D-glucosamine(2-) + Undecaprenyl-diphospho-N-acetylmuramoyl-L-alanyl-D-glutamyl-meso-2,6-diaminopimeloyl-D-alanyl-D-alanine -> H+ + Undecaprenyl-diphospho-N-acetylmuramoyl-(N-acetylglucosamine)-L-ala-D-glu-meso-2,6-diaminopimeloyl-D-ala-D-ala + UDP | cytosol | 2.4.1.227 | BTHUR0014_RS19660 or BTHUR0014_RS18245 or BTHUR0014_RS17115 | -
glutamine synthetase (uaagmda) | ATP + Ammonium + Undecaprenyl-diphospho-N-acetylmuramoyl-(N-acetylglucosamine)-L-ala-D-glu-meso-2,6-diaminopimeloyl-D-ala-D-ala -> ADP + H+ + phosphate + Undecaprenyl-diphospho-N-acetylmuramoyl-(N-acetylglucosamine)-L-alanyl-D-glutaminyl-meso-2,6-diaminopimeloyl-D-alanyl-D-alanine | cytosol | 6.3.1.2 | BTHUR0014_RS16850 | -
Peptidoglycan subunit synthesis | Peptidoglycan polymer (n-1 subunits) + H+ + Undecaprenyl-diphospho-N-acetylmuramoyl-(N-acetylglucosamine)-L-ala-D-glu-meso-2,6-diaminopimeloyl-D-ala-D-ala -> Peptidoglycan polymer (n subunits) + CO2 + Undecaprenyl diphosphate | cytosol | - | BTHUR0014_RS07350 or BTHUR0014_RS10095 or BTHUR0014_RS06885 or BTHUR0014_RS24980 or BTHUR0014_RS25815 or BTHUR0014_RS10810 | -
undecaprenyl-diphosphatase | H2O + Undecaprenyl diphosphate -> H+ + phosphate + Undecaprenyl phosphate | cytosol | 3.6.1.27 | BTHUR0014_RS03180 or BTHUR0014_RS06540 or BTHUR0014_RS01310 or BTHUR0014_RS33400 | -
Teichoic acid glucose substituted export | Peptidoglycan polymer (n-1 subunits) + Prenol-45n teichoic acid-glucose substituted <-> glycerol teichoic acid (n=45), linked, glucose substituted + Undecaprenyl phosphate | cytosol | - | BTHUR0014_RS27635 and unknown gene | -
Teichoic acid unsubstituted export | Peptidoglycan polymer (n-1 subunits) + Prenol-45n teichoic acid <-> glycerol teichoic acid (n=45), linked, unsubstituted + Undecaprenyl phosphate | cytosol | - | unknown gene and BTHUR0014_RS27635 | -
Polyglycerol-phosphate alpha-glucosyltransferase | Prenol-45n teichoic acid + 45 UDPglucose <-> 45 H+ + Prenol-45n teichoic acid-glucose substituted + 45 UDP | cytosol | - | BTHUR0014_RS25200 | -
glucosamine-1-phosphate N-acetyltransferase | Acetyl-CoA + D-Glucosamine 1-phosphate -> N-Acetyl-D-glucosamine 1-phosphate + CoA + H+ | cytosol | 2.3.1.157 | 527020.3.3308_5_4.peg | -
glutamine synthetase (uaaAgld) | ATP + Ammonium + Undecaprenyl-diphospho-N-acetylmuramoyl-(N-acetylglucosamine)-L-alanyl-D-glutamyl-L-lysyl-D-alanyl-D-alanine -> ADP + H+ + phosphate + Undecaprenyl-diphospho-N-acetylmuramoyl-(N-acetylglucosamine)-L-alanyl-D-glutaminyl-L-lysyl-D-alanyl-D-alanine | cytosol | 6.3.1.2 | BTHUR0014_RS16850 | -
Hexadecanoyl(palmitoyl)-glycerol-3-phosphate O-acyltransferase | Glycerol 3-phosphate + fa6coa,Iso-C16:0 CoA Isohexadecanoyl-CoA <-> 1-hexadecanoyl-sn-glycerol 3-phosphate + CoA | cytosol | - | BTHUR0014_RS17415 and BTHUR0014_RS16410 | -
isoheptadecanoyl-UDP-glucosyltransferase (monoglucosyl) | 1,2-Diisoheptadecanoyl-sn-glycerol + UDPglucose <-> H+ + Monoglucosyl-1,2 diisoheptadecanoylglycerol + UDP | cytosol | - | BTHUR0014_RS02190 | -
isoheptadecanoyl-UDP-glucosyltransferase (diglucosyl) | Monoglucosyl-1,2 diisoheptadecanoylglycerol + UDPglucose <-> Diglucosyl-1,2 diisoheptadecanoylglycerol + H+ + UDP | cytosol | - | BTHUR0014_RS02190 | -
isoheptadecanoyl-lipoteichoic acid synthesis (n=24), linked, unsubstituted | 24 CDPglycerol + Diglucosyl-1,2 diisoheptadecanoylglycerol <-> 24 CMP + 24 H+ + Isoheptadecanoyllipoteichoic acid (n=24), linked, unsubstituted | cytosol | 2.7.8.12 | - | -
Isoheptadecanoyl-lipoteichoic acid synthesis n=24 linked glucose substituted | Isoheptadecanoyllipoteichoic acid (n=24), linked, unsubstituted + 24 UDPglucose <-> 24 H+ + Isoheptadecanoyllipoteichoic acid (n=24), linked, glucose substituted + 24 UDP | cytosol | - | BTHUR0014_RS25200 | -
Isoheptadecanoyl-lipoteichoic acid synthesis n=24 unlinked D-alanine substituted | 24 D-alanine + 24 ATP + Isoheptadecanoyllipoteichoic acid (n=24), linked, unsubstituted -> 24 AMP + 24 H2O + Isoheptadecanoyllipoteichoic acid (n=24), linked, D-alanine substituted + 24 Diphosphate | cytosol | - | BTHUR0014_RS06465 or BTHUR0014_RS12935 | -
isoheptadecanoyl-lipoteichoic acid synthesis (n=24), linked, N-acetylglucosamine substituted | Isoheptadecanoyllipoteichoic acid (n=24), linked, unsubstituted + 24 UDP-N-acetyl-alpha-D-glucosamine(2-) <-> 24 H+ + Isoheptadecanoyllipoteichoic acid (n=24), linked, N-acetyl-D-glucosamine + 24 UDP | cytosol | 2.7.8.- | BTHUR0014_RS24215 | -
isopentadecanoyl-UDP-glucosyltransferase (monoglucosyl) | 1,2-Diisopentadecanoyl-sn-glycerol + UDPglucose <-> H+ + Monoglucosyl-1,2 diisopentadecanoylglycerol + UDP | cytosol | - | BTHUR0014_RS02190 | -
isopentadecanoyl-UDP-glucosyltransferase (diglucosyl) | Monoglucosyl-1,2 diisopentadecanoylglycerol + UDPglucose <-> Diglucosyl-1,2 diisopentadecanoylglycerol + H+ + UDP | cytosol | - | BTHUR0014_RS02190 | -
isotetradecanoyl-UDP-glucosyltransferase (monoglucosyl) | 1,2-Diisotetradecanoyl-sn-glycerol + UDPglucose <-> H+ + Monoglucosyl-1,2 diisotetradecanoylglycerol + UDP | cytosol | - | BTHUR0014_RS02190 | -
isotetradecanoyl-UDP-glucosyltransferase (diglucosyl) | Monoglucosyl-1,2 diisotetradecanoylglycerol + UDPglucose <-> Diglucosyl-1,2 diisotetradecanoylglycerol + H+ + UDP | cytosol | - | BTHUR0014_RS02190 | -
isohexadecanoyl-UDP-glucosyltransferase (monoglucosyl) | 1,2-Diisohexadecanoyl-sn-glycerol + UDPglucose <-> H+ + Monoglucosyl-1,2 diisohexadecanoylglycerol + UDP | cytosol | - | BTHUR0014_RS02190 | -
isohexadecanoyl-UDP-glucosyltransferase (diglucosyl) | Monoglucosyl-1,2 diisohexadecanoylglycerol + UDPglucose <-> Diglucosyl-1,2 diisohexadecanoylglycerol + H+ + UDP | cytosol | - | BTHUR0014_RS02190 | -
Myristoyl-UDP-glucosyltransferase monoglucosyl | 1,2-Diacyl-sn-glycerol (ditetradecanoyl, n-C14:0) + UDPglucose <-> H+ + Monoglucosyl-1,2 dimyristoylglycerol + UDP | cytosol | - | BTHUR0014_RS02190 | -
Myristoyl-UDP-glucosyltransferase diglucosyl | Monoglucosyl-1,2 dimyristoylglycerol + UDPglucose <-> Diglucosyl-1,2 dimyristoylglycerol + H+ + UDP | cytosol | - | BTHUR0014_RS02190 | -
phosphoglucosamine mutase | D-Glucosamine 1-phosphate <-> D-Glucosamine 6-phosphate | cytosol | 5.4.2.10 | 527020.3.5156_3.peg | -
Palmitoyl-UDP-glucosyltransferase monoglucosyl | 1,2-Diacyl-sn-glycerol (dihexadecanoyl, n-C16:0) + UDPglucose <-> H+ + Monoglucosyl-1,2 dipalmitoylglycerol + UDP | cytosol | - | BTHUR0014_RS02190 | -
Palmitoyl-UDP-glucosyltransferase diglucosyl | Monoglucosyl-1,2 dipalmitoylglycerol + UDPglucose <-> Diglucosyl-1,2 dipalmitoylglycerol + H+ + UDP | cytosol | - | BTHUR0014_RS02190 | -
Stearoyl-glycerol-3-phosphate O-acyltransferase | Glycerol 3-phosphate + Stearoyl-CoA (n-C18:0CoA) -> 1-octadecanoyl-sn-glycerol 3-phosphate + CoA | cytosol | - | BTHUR0014_RS16410 and BTHUR0014_RS17415 | -
Stearoyl-UDP-glucosyltransferase monoglucosyl | 1,2-Diacyl-sn-glycerol (dioctadecanoyl, n-C18:0) + UDPglucose -> H+ + Monoglucosyl-1,2 distearoylglycerol + UDP | cytosol | - | BTHUR0014_RS02190 | -
Stearoyl-UDP-glucosyltransferase diglucosyl | Monoglucosyl-1,2 distearoylglycerol + UDPglucose -> Diglucosyl-1,2 distearoylglycerol + H+ + UDP | cytosol | - | BTHUR0014_RS02190 | -
stearoyl-lipoteichoic acid synthesis (n=24), linked, unsubstituted | 24 CDPglycerol + Diglucosyl-1,2 distearoylglycerol <-> 24 CMP + 24 H+ + Stearoyllipoteichoic acid (n=24), linked, unsubstituted | cytosol | 2.7.8.12 | - | -
Stearoyl-lipoteichoic acsd synthesis n=24 linked glucose substituted | Stearoyllipoteichoic acid (n=24), linked, unsubstituted + 24 UDPglucose <-> 24 H+ + Stearoyllipoteichoic acid (n=24), linked, glucose substituted + 24 UDP | cytosol | - | BTHUR0014_RS25200 | -
Stearoyl-lipoteichoic acid synthesis n=24 unlinked D-alanine substituted | 24 D-alanine + 24 ATP + Stearoyllipoteichoic acid (n=24), linked, unsubstituted -> 24 AMP + 24 H2O + 24 Diphosphate + Stearoyllipoteichoic acid (n=24), linked, D-alanine substituted | cytosol | - | BTHUR0014_RS06465 or BTHUR0014_RS12935 | -
stearoyl-lipoteichoic acid synthesis (n=24), linked, N-acetylglucosamine substituted | Stearoyllipoteichoic acid (n=24), linked, unsubstituted + 24 UDP-N-acetyl-alpha-D-glucosamine(2-) <-> 24 H+ + Stearoyllipoteichoic acid (n=24), linked, N-acetyl-D-glucosamine + 24 UDP | cytosol | 2.7.8.- | BTHUR0014_RS24215 | -
Tetradecanoyl-CoA(myristoyl)-glycerol-3-phosphate O-acyltransferase | Glycerol 3-phosphate + Tetradecanoyl-CoA (n-C14:0CoA) <-> 1-tetradecanoyl-sn-glycerol 3-phosphate + CoA | cytosol | - | BTHUR0014_RS16410 and BTHUR0014_RS17415 | -
dTDP-4-amino-4,6-dideoxy-D-glucose transaminase | dTDP-4-dehydro-6-deoxy-alpha-D-glucose(2-) + L-glutamate -> 2-Oxoglutarate + dTDP-4-amino-4,6-dideoxy-D-galactose | cytosol | 2.6.1.59 | BTHUR0014_RS32560 | -
DTDP-4-Dehydrorhamnose 3, 5-Epimerase | dTDP-4-dehydro-6-deoxy-alpha-D-glucose(2-) -> dTDP-4-dehydro-6-deoxy-L-mannose(2-) | cytosol | 5.1.3.13 | BTHUR0014_RS05725 or BTHUR0014_RS30365 | -
anteisoheptadecanoyl-lipoteichoic acid synthesis (n=24), linked, unsubstituted | 24 CDPglycerol + Diglucosyl-1,2 dianteisoheptadecanoylglycerol <-> Anteisoheptadecanoyllipoteichoic acid (n=24), linked, unsubstituted + 24 CMP + 24 H+ | cytosol | 2.7.8.12 | - | -
Anteisoheptadecanoyl-lipoteichoic acid synthesis n=24 linked glucose substituted | Anteisoheptadecanoyllipoteichoic acid (n=24), linked, unsubstituted + 24 UDPglucose <-> Anteisoheptadecanoyllipoteichoic acid (n=24), linked, glucose substituted + 24 H+ + 24 UDP | cytosol | - | BTHUR0014_RS25200 | -
Anteisoheptadecanoyl-lipoteichoic acid synthesis n=24 unlinked D-alanine substituted | Anteisoheptadecanoyllipoteichoic acid (n=24), linked, unsubstituted + 24 D-alanine + 24 ATP -> Anteisoheptadecanoyllipoteichoic acid (n=24), linked, D-alanine substituted + 24 AMP + 24 H2O + 24 Diphosphate | cytosol | - | BTHUR0014_RS12935 or BTHUR0014_RS06465 | -
anteisoheptadecanoyl-lipoteichoic acid synthesis (n=24), linked, N-acetylglucosamine substituted | Anteisoheptadecanoyllipoteichoic acid (n=24), linked, unsubstituted + 24 UDP-N-acetyl-alpha-D-glucosamine(2-) <-> Anteisoheptadecanoyllipoteichoic acid (n=24), linked, N-acetyl-D-glucosamine + 24 H+ + 24 UDP | cytosol | 2.7.8.- | BTHUR0014_RS24215 | -
Myristoyl-lipoteichoic acid synthesis n=24 linked glucose substituted | Myristoyllipoteichoic acid (n=24), linked, unsubstituted + 24 UDPglucose <-> 24 H+ + Myristoyllipoteichoic acid (n=24), linked, glucose substituted + 24 UDP | cytosol | - | BTHUR0014_RS25200 | -
Palmitoyl-lipoteichoic acid synthesis n=24 linked glucose substituted | Palmitoyllipoteichoic acid (n=24), linked, unsubstituted + 24 UDPglucose <-> 24 H+ + Palmitoyllipoteichoic acid (n=24), linked, glucose substituted + 24 UDP | cytosol | - | BTHUR0014_RS25200 | -
Anteisopentadecanoyl-lipoteichoic acid synthesis n=24 linked glucose substituted | Anteisopentadecanoyllipoteichoic acid (n=24), linked, unsubstituted + 24 UDPglucose <-> Anteisopentadecanoyllipoteichoic acid (n=24), linked, glucose substituted + 24 H+ + 24 UDP | cytosol | - | BTHUR0014_RS25200 | -
Isotetradecanoyl-lipoteichoic acid synthesis n=24 linked glucose substituted | Isotetradecanoyllipoteichoic acid (n=24), linked, unsubstituted + 24 UDPglucose <-> 24 H+ + Isotetradecanoyllipoteichoic acid (n=24), linked, glucose substituted + 24 UDP | cytosol | - | BTHUR0014_RS25200 | -
Isopentadecanoyl-lipoteichoic acid synthesis n=24 linked glucose substituted | Isopentadecanoyllipoteichoic acid (n=24), linked, unsubstituted + 24 UDPglucose <-> 24 H+ + Isopentadecanoyllipoteichoic acid (n=24), linked, glucose substituted + 24 UDP | cytosol | - | BTHUR0014_RS25200 | -
Isohexadecanoyl-lipoteichoic acid synthesis n=24 linked glucose substituted | Isohexadecanoyllipoteichoic acid (n=24), linked, unsubstituted + 24 UDPglucose <-> 24 H+ + Isohexadecanoyllipoteichoic acid (n=24), linked, glucose substituted + 24 UDP | cytosol | - | BTHUR0014_RS25200 | -
Myristoyl-lipoteichoic acid synthesis n=24 unlinked D-alanine substituted | 24 D-alanine + 24 ATP + Myristoyllipoteichoic acid (n=24), linked, unsubstituted -> 24 AMP + 24 H2O + Myristoyllipoteichoic acid (n=24), linked, D-alanine substituted + 24 Diphosphate | cytosol | - | BTHUR0014_RS12935 or BTHUR0014_RS06465 | -
Palmitoyl-lipoteichoic acid synthesis n=24 unlinked D-alanine substituted | 24 D-alanine + 24 ATP + Palmitoyllipoteichoic acid (n=24), linked, unsubstituted -> 24 AMP + 24 H2O + Palmitoyllipoteichoic acid (n=24), linked, D-alanine substituted + 24 Diphosphate | cytosol | - | BTHUR0014_RS06465 or BTHUR0014_RS12935 | -
Anteisopentadecanoyl-lipoteichoic acid synthesis n=24 unlinked D-alanine substituted | Anteisopentadecanoyllipoteichoic acid (n=24), linked, unsubstituted + 24 D-alanine + 24 ATP -> Anteisopentadecanoyllipoteichoic acid (n=24), linked, D-alanine substituted + 24 AMP + 24 H2O + 24 Diphosphate | cytosol | - | BTHUR0014_RS06465 or BTHUR0014_RS12935 | -
Isotetradecanoyl-lipoteichoic acid synthesis n=24 unlinked D-alanine substituted | 24 D-alanine + 24 ATP + Isotetradecanoyllipoteichoic acid (n=24), linked, unsubstituted -> 24 AMP + 24 H2O + Isotetradecanoyllipoteichoic acid (n=24), linked, D-alanine substituted + 24 Diphosphate | cytosol | - | BTHUR0014_RS06465 or BTHUR0014_RS12935 | -
Isopentadecanoyl-lipoteichoic acid synthesis n=24 unlinked D-alanine substituted | 24 D-alanine + 24 ATP + Isopentadecanoyllipoteichoic acid (n=24), linked, unsubstituted -> 24 AMP + 24 H2O + Isopentadecanoyllipoteichoic acid (n=24), linked, D-alanine substituted + 24 Diphosphate | cytosol | - | BTHUR0014_RS12935 or BTHUR0014_RS06465 | -
Isohexadecanoyl-lipoteichoic acid synthesis n=24 unlinked D-alanine substituted | 24 D-alanine + 24 ATP + Isohexadecanoyllipoteichoic acid (n=24), linked, unsubstituted -> 24 AMP + 24 H2O + Isohexadecanoyllipoteichoic acid (n=24), linked, D-alanine substituted + 24 Diphosphate | cytosol | - | BTHUR0014_RS12935 or BTHUR0014_RS06465 | -
myristoyl-lipoteichoic acid synthesis (n=24), linked, N-acetylglucosamine substituted | Myristoyllipoteichoic acid (n=24), linked, unsubstituted + 24 UDP-N-acetyl-alpha-D-glucosamine(2-) <-> 24 H+ + Myristoyllipoteichoic acid (n=24), linked, N-acetyl-D-glucosamine + 24 UDP | cytosol | 2.7.8.- | BTHUR0014_RS24215 | -
palmitoyl-lipoteichoic acid synthesis (n=24), linked, N-acetylglucosamine substituted | Palmitoyllipoteichoic acid (n=24), linked, unsubstituted + 24 UDP-N-acetyl-alpha-D-glucosamine(2-) <-> 24 H+ + Palmitoyllipoteichoic acid (n=24), linked, N-acetyl-D-glucosamine + 24 UDP | cytosol | 2.7.8.- | BTHUR0014_RS24215 | -
anteisopentadecanoyl-lipoteichoic acid synthesis (n=24), linked, N-acetylglucosamine substituted | Anteisopentadecanoyllipoteichoic acid (n=24), linked, unsubstituted + 24 UDP-N-acetyl-alpha-D-glucosamine(2-) <-> Anteisopentadecanoyllipoteichoic acid (n=24), linked, N-acetyl-D-glucosamine + 24 H+ + 24 UDP | cytosol | 2.7.8.- | BTHUR0014_RS24215 | -
isotetradecanoyl-lipoteichoic acid synthesis (n=24), linked, N-acetylglucosamine substituted | Isotetradecanoyllipoteichoic acid (n=24), linked, unsubstituted + 24 UDP-N-acetyl-alpha-D-glucosamine(2-) <-> 24 H+ + Isotetradecanoyllipoteichoic acid (n=24), linked, N-acetyl-D-glucosamine + 24 UDP | cytosol | 2.7.8.- | BTHUR0014_RS24215 | -
isopentadecanoyl-lipoteichoic acid synthesis (n=24), linked, N-acetylglucosamine substituted | Isopentadecanoyllipoteichoic acid (n=24), linked, unsubstituted + 24 UDP-N-acetyl-alpha-D-glucosamine(2-) <-> 24 H+ + Isopentadecanoyllipoteichoic acid (n=24), linked, N-acetyl-D-glucosamine + 24 UDP | cytosol | 2.7.8.- | BTHUR0014_RS24215 | -
isohexadecanoyl-lipoteichoic acid synthesis (n=24), linked, N-acetylglucosamine substituted | Isohexadecanoyllipoteichoic acid (n=24), linked, unsubstituted + 24 UDP-N-acetyl-alpha-D-glucosamine(2-) <-> 24 H+ + Isohexadecanoyllipoteichoic acid (n=24), linked, N-acetyl-D-glucosamine + 24 UDP | cytosol | 2.7.8.- | BTHUR0014_RS24215 | -
UDP-N-acetylenolpyruvoylglucosamine reductase | H+ + NADPH + UDP-N-acetyl-3-O-(1-carboxyvinyl)-D-glucosamine -> NADP+ + UDP-N-acetylmuramate | cytosol | 1.1.1.158 | BTHUR0014_RS23930 or BTHUR0014_RS18250 or BTHUR0014_RS07770 | -
UDP-N-acetylmuramoyl-L-alanine synthetase | L-alanine + ATP + UDP-N-acetylmuramate -> ADP + H+ + phosphate + UDP-N-acetylmuramoyl-L-alanine | cytosol | 6.3.2.8 | BTHUR0014_RS21505 | -
UDP-N-acetylmuramoyl-L-alanyl-D-glutamate synthetase | ATP + D-Glutamate + UDP-N-acetylmuramoyl-L-alanine -> ADP + H+ + phosphate + UDP-N-acetylmuramoyl-L-alanyl-D-glutamate | cytosol | 6.3.2.9 | BTHUR0014_RS18235 | -
UDP-N-acetylmuramoyl-L-alanyl-D-glutamyl-meso-2,6-diaminopimelate synthetase | meso-2,6-Diaminoheptanedioate + ATP + UDP-N-acetylmuramoyl-L-alanyl-D-glutamate -> ADP + H+ + phosphate + UDP-N-acetylmuramoyl-L-alanyl-D-gamma-glutamyl-meso-2,6-diaminopimelate | cytosol | 6.3.2.13 | BTHUR0014_RS18225 | -
UDP-N-acetylmuramoyl-L-alanyl-D-glutamyl-meso-2,6-diaminopimeloyl-D-alanyl-D-alanine synthetase | D-Alanyl-D-alanine + ATP + UDP-N-acetylmuramoyl-L-alanyl-D-gamma-glutamyl-meso-2,6-diaminopimelate -> ADP + H+ + phosphate + UDP-N-acetylmuramoyl-L-alanyl-D-glutamyl-meso-2,6-diaminopimeloyl-D-alanyl-D-alanine | cytosol | 6.3.2.15 | - | -
Undecaprenyl diphosphate synthase | Farnesyl diphosphate + 8 Isopentenyl diphosphate -> 8 Diphosphate + Undecaprenyl diphosphate | cytosol | 2.5.1.31 | BTHUR0014_RS17565 | -
URFGTT | 2-Octaprenyl-6-methoxy-1,4-benzoquinone + S-Adenosyl-L-methionine -> 2-Octaprenyl-3-methyl-6-methoxy-1,4-benzoquinone + S-Adenosyl-L-homocysteine + H+ | cytosol | 2.1.1.- | 527020.3.5516_13.peg or 527020.3.6097_13.peg | -